Aflatoxin biosynthesis in Brucella abortus (strain S19)
Subsystem of Path2Models BMID000000140837, a genome-scale metabolic model of Brucella abortus (strain S19). It holds 1 reaction and 4 genes.
The model assigns no subsystems; reactions are grouped by the KEGG pathway of their KEGG reaction, so a group may be only a fragment of its pathway. Arrows are two-way because the pipeline did not curate directions.

1. Acetyl-CoA:carbon-dioxide ligase (ADP-forming) (MNXR358_i), EC 6.4.1.2
   H(+) + malonyl-CoA(5-) + ADP + phosphate ⇌ acetyl-CoA(4-) + ATP + bicarbonate  (intracellular)
   Genes: BAbS19_I08640 or BAbS19_I08650 or BAbS19_I19040 or BAbS19_I19720